ecoli_isobutanol (extrevaro/StrainDesignPipeline): Threonine and Lysine Metabolism
Organism: an organism or community that the file does not name
20 reactions and 21 genes.
The model file names no subsystems; reactions are grouped by the subsystem or pathway that their identifiers have in BiGG, VMH, KEGG or MetaCyc, so a group may be only a fragment of its pathway.

reaction | equation | compartment | EC | gene rule | PMID
ASPK: aspartate kinase | ATP + L_Aspartate <=> ADP + 4 Phospho L aspartate | cytosol | 2.7.2.4 | ECW_m0002 or ECW_m4297 or ECW_m4386 | -
ASAD: aspartate semialdehyde dehydrogenase | Phosphate + Nicotinamide adenine dinucleotide phosphate + L Aspartate 4 semialdehyde <=> H+ + 4 Phospho L aspartate + Nicotinamide adenine dinucleotide phosphate reduced | cytosol | 1.2.1.11 | ECW_m3693 | -
ATHRDHr: L allo threonine dehydrogenase | L Allo threonine + Nicotinamide adenine dinucleotide phosphate <=> H+ + L 2 Amino 3 oxobutanoate + Nicotinamide adenine dinucleotide phosphate reduced | cytosol | 1.1.1.381 | ECW_m1675 | -
AOBUTDs: L 2 amino 3 oxobutanoate decarboxylation spontaneous | H+ + L 2 Amino 3 oxobutanoate => Aminoacetone + CO2 | cytosol | 1.1.1.381 | none (spontaneous) | -
APPLDHr: Aminopropanol dehydrogenase reversible | H+ + Aminoacetone + Nicotinamide adenine dinucleotide reduced <=> Nicotinamide adenine dinucleotide + 1-Aminopropan-2-ol | cytosol | 1.1.1.75, 2.3.1.37 | ECW_m4302 | -
HSDy: homoserine dehydrogenase NADPH | L_Homoserine + Nicotinamide adenine dinucleotide phosphate <=> H+ + Nicotinamide adenine dinucleotide phosphate reduced + L Aspartate 4 semialdehyde | cytosol | 1.1.1.3 | ECW_m4297 or ECW_m0002 | -
DHDPS: dihydrodipicolinate synthase | Pyruvate + L Aspartate 4 semialdehyde => H+ + 2 H2O + 2 3 Dihydrodipicolinate | cytosol | - | ECW_m2701 | -
DHDPRy: dihydrodipicolinate reductase NADPH | H+ + Nicotinamide adenine dinucleotide phosphate reduced + 2 3 Dihydrodipicolinate => Nicotinamide adenine dinucleotide phosphate + 2 3 4 5 Tetrahydrodipicolinate | cytosol | 1.3.1.26 | ECW_m0030 | -
THDPS: tetrahydrodipicolinate succinylase | H2O + 2 3 4 5 Tetrahydrodipicolinate + Succinyl_CoA => N Succinyl 2 L amino 6 oxoheptanedioate + Coenzyme_A | cytosol | 2.3.1.117 | ECW_m0161 | -
SDPTA: succinyldiaminopimelate transaminase | 2_Oxoglutarate + N Succinyl LL 2 6 diaminoheptanedioate <=> L_Glutamate + N Succinyl 2 L amino 6 oxoheptanedioate | cytosol | 2.6.1.17 | ECW_m3615 | -
HSK: homoserine kinase | L_Homoserine + ATP => ADP + H+ + O Phospho L homoserine | cytosol | 2.7.1.39 | ECW_m0003 | -
THRS: threonine synthase | O Phospho L homoserine + H2O => Phosphate + L_Threonine | cytosol | 4.2.3.1 | ECW_m0004 | -
THRA: Threonine aldolase | L_Threonine => Glycine + Acetaldehyde | cytosol | 4.1.2.48, 4.1.2.5 | ECW_m2777 or ECW_m0979 | -
PTHRpp: phospho L threonine phosphatase periplasmic | H2O + L Threonine O 3 phosphate => Phosphate + L_Threonine | periplasm | 3.1.3 | ECW_m4420 | -
SDPDS: succinyl diaminopimelate desuccinylase | H2O + N Succinyl LL 2 6 diaminoheptanedioate => LL 2 6 Diaminoheptanedioate + Succinate | cytosol | 3.5.1.18 | ECW_m2691 | -
DAPE: diaminopimelate epimerase | LL 2 6 Diaminoheptanedioate <=> meso 2 6 Diaminoheptanedioate | cytosol | 5.1.1.7 | ECW_m4110 | -
DAPDC: diaminopimelate decarboxylase | H+ + meso 2 6 Diaminoheptanedioate => CO2 + L_Lysine | cytosol | 4.1.1.20 | ECW_m3083 | -
LYSAM: Lysine 2,3-aminomutase | L_Lysine <=> (3S)-3,6-Diaminohexanoate | cytosol | 5.4.3.2 | ECW_m4507 | -
LYSDC: lysine decarboxylase | H+ + L_Lysine => 1 5 Diaminopentane + CO2 | cytosol | 4.1.1.18 | ECW_m0182 or ECW_m4492 | -
THRA2: L-allo-Threonine Aldolase | L Allo threonine => Glycine + Acetaldehyde | cytosol | - | ECW_m2777 or ECW_m0979 | -

Genes: ECW_m4302, ECW_m3693, ECW_m0002, ECW_m4297, ECW_m4386, ECW_m1675, ECW_m3083, ECW_m4110, ECW_m0030, ECW_m2701, ECW_m0003, ECW_m4507, ECW_m0182, ECW_m4492, ECW_m4420, ECW_m2691, ECW_m3615, ECW_m0161, ECW_m2777, ECW_m0979, ECW_m0004